N-glycan degradation in Acinetobacter pittii TG6411
Subsystem of AGORA2 Acinetobacter pittii TG6411, a genome-scale metabolic model of Acinetobacter pittii TG6411, version 2.01. It holds 5 reactions and 5 genes.

1. CMP-N-acetylneuraminate:alpha-N-acetylneuraminyl-2,3-beta-D-galactoside alpha-2,8-N-acetylneuraminyltransferase (ANANBGANANT)
   CMP-N-acetyl-beta-neuraminate(2-) + alpha-N-acetylneuraminosyl-(2->3)-beta-D-galactosyl-(1->4)-beta-D-glucosylceramide(1-) ⇌ CMP + GD3 + H+  (cytosol)
   Genes: B801_RS0115855

2. CMP-N-acetylneuraminate:alpha-N-acetylneuraminyl-2,3-beta-D-galactoside alpha-2,8-N-acetylneuraminyltransferase (ANANGAANT)
   alpha-N-Acetylneuraminyl-2,3-beta-D-galactosyl-R + CMP-N-acetyl-beta-neuraminate(2-) ⇌ alpha-N-Acetylneuraminyl-2,8-alpha-N-acetylneuraminyl-2,3-beta-D- galactosyl-R + CMP + H+  (cytosol)
   Genes: B801_RS0115855

3. beta-L-galactose-1-phosphate phosphohydrolase (BGALPPH)
   D-galactopyranose 1-phosphate + H2O ⇌ L-Galactose + phosphate  (cytosol)
   Genes: WP_017399790.1

4. D-Fuconate hydro-lyase (DFHL)
   D-Fuconate ⇌ 2-Dehydro-3-deoxy-D-fuconate + H2O  (cytosol)
   Genes: WP_017398437.1

5. UDP-alpha-D-galactose:D-galactosyl-(1->4)-beta-D-glucosyl-R 3-beta-galactosyltransferase (GALGGT)
   D-Galactosyl-1,4-beta-D-glucosyl-R + UDP-D-galactose(2-) ⇌ D-Galactosyl-1,3-beta-D-galactosyl-1,4-beta-D-glucosyl-R + H+ + UDP  (cytosol)
   Genes: B801_RS0109960 or WP_002122187.1